Glutathione metabolism in Lactobacillus crispatus
Subsystem of Lactobacillus crispatus strain UMNLC18 (Tjmoutinho/Lactobacillus), a genome-scale metabolic model of Lactobacillus crispatus. It holds 3 reactions and 3 genes.
The model file names no subsystems; reactions are grouped by the subsystem or pathway that their identifiers have in BiGG, VMH, KEGG or MetaCyc, so a group may be only a fragment of its pathway.

reaction | equation | compartment | EC | gene rule | PMID
rxn00650_c: L-cysteinylglycine dipeptidase | H2O + Cys-Gly <=> Glycine + L-Cysteine | cytosol | 3.4.11.1, 3.4.11.2, 3.4.11.23 | 47770__SBML_DOTRSBML_DOT__peg_._811 or 47770__SBML_DOTRSBML_DOT__peg_._1080 | -
rxn00350_c: glutathione gamma-glutamylaminopeptidase | L-Glutamate + Cys-Gly => H2O + GSH | cytosol | 2.3.2.2, 3.4.19.13 | - | -
rxn06060_c: Thiosulfate:thiol sulfurtransferase | 2 GSH + H2S2O3 <=> H+ + Sulfite + Oxidized glutathione + H2S | cytosol | 2.8.1.3 | 47770__SBML_DOTRSBML_DOT__peg_._1163 | -

Genes: 47770__SBML_DOTRSBML_DOT__peg_._811, 47770__SBML_DOTRSBML_DOT__peg_._1080, 47770__SBML_DOTRSBML_DOT__peg_._1163